Reactions with no subsystem in an organism or community that the file does not name (part 3 of 4)
Subsystem of iWV1213 (Fxe/biomodels), a genome-scale metabolic model of an organism or community that the file does not name. It holds 1097 reactions and 1133 genes.

531. r980
   octanoyl-CoA + oxygen => trans-oct-2-enoyl-CoA + hydrogen peroxide  (peroxisome)
   Genes: 153255 or 163857 or 71272 or 108845 or 45445 or 76960 or 154472

532. r946
   myristoyl-CoA + oxygen => trans-tetradec-2-enoyl-CoA + hydrogen peroxide  (peroxisome)
   Genes: 153255 or 163857 or 71272 or 108845 or 45445 or 76960 or 154472

533. r523
   3-acylpyruvate + H2O => fumarate + pyruvate  (cytoplasm)
   Genes: 160775 or 104098

534. r258
   H2O + sulfite + oxygen => hydrogen peroxide + sulfate  (extracellular)
   Genes: 108767

535. r198
   UDP-N-acetyl-D-glucosamine => chitin + UDP  (periplasm)
   Genes: 188342 or 12920 or 104542 or 85917 or 114562 or 116409 or 153241 or 143338 or 139938 or 12948 or 154996 or 41661 or 114551 or 145794 or 72427 or 153118 or 147829 or 40808 or 138564 or 151786 or 168848 or 154471 or 146431 or 71463 or 143643

536. r191
   chitin + H2O => N-acetyl-D-glucosamine  (periplasm)
   Genes: 143805

537. r188
   chitin + H2O => chitobiose  (periplasm)
   Genes: 143805

538. r869
   ATP + hexadecenoate + CoA => AMP + hexadecenoyl-CoA + diphosphate  (mitochondrion)
   Genes: 163725 or 111525 or 187057

539. r1081
   3 oxygen + Protoporphyrinogen-IX => 3 H2O + protoporphyrin  (mitochondrion)
   Genes: 109798 or 129556

540. r1082
   Fe2+ + protoporphyrin => protoheme  (mitochondrion)
   Genes: 157486

541. r1086
   apocytochrome C + protoheme => holocytochrome c  (mitochondrion)
   Genes: 148773 or 150072

542. r948
   myristoyl-CoA + oxygen => trans-tetradec-2-enoyl-CoA + hydrogen peroxide  (periplasm)
   Genes: 45445

543. r944
   3-oxopalmitoyl-CoA + CoA <=> acetyl-CoA + myristoyl-CoA  (mitochondrion)
   Genes: 178093 or 168275 or 145653

544. r1011
   acetoacetyl-CoA + CoA <=> 2 acetyl-CoA  (mitochondrion)
   Genes: 72864

545. r452
   acetyl-CoA + 2-oxoglutarate + H2O => CoA + homocitrate  (mitochondrion)
   Genes: 181054

546. r64
   acetyl-CoA + glyoxylate + H2O => CoA + (S)-malate  (mitochondrion)
   Genes: 183012

547. r87
   (S)-malate + NADP(+) => CO2 + NADPH + pyruvate  (mitochondrion)
   Genes: 166127 or 11639 or 78524

548. r408
   L-alanine + (R)-3-methyl-2-oxobutanoate <=> pyruvate + L-valine  (mitochondrion)
   Genes: 111540

549. r28
   CoA + NAD(+) + pyruvate => acetyl-CoA + CO2 + NADH  (mitochondrion)
   Genes: 152792 and 151182 and 79453 and 154701 and 183401 and 155511 and 157169

550. r905
   acetyl-CoA + lauroyl-CoA => myristoyl-CoA + CoA  (mitochondrion)
   Genes: 159009 or 143484 or 43679 or 191214

551. r945
   myristoyl-CoA + oxygen => trans-tetradec-2-enoyl-CoA + hydrogen peroxide  (mitochondrion)
   Genes: 153255 or 163857 or 108845 or 45445 or 76960 or 154472

552. r952
   3-hydroxymyristoyl-CoA <=> trans-tetradec-2-enoyl-CoA  (mitochondrion)
   Genes: 156794

553. r906
   myristoyl-CoA + NADH <=> 3-hydroxymyristoyl-CoA + NAD(+)  (mitochondrion)
   Genes: 154797 or 160416

554. r909
   3-hydroxymyristoyl-CoA <=> trans-tetradec-2-enoyl-CoA  (mitochondrion)
   Genes: 156794

555. r910
   trans-tetradec-2-enoyl-CoA + NADP(+) => myristoyl-CoA + NADPH  (mitochondrion)
   Genes: 107150

556. r924
   myristoyl-Carnitine + CoA <=> myristoyl-CoA + carnitine  (mitochondrion)
   Genes: 105047 or 117288 or 135970 or 148357 or 186886 or 163700

557. r851
   myristoyl-CoA + malonyl-CoA + 2 NADPH => palmitoyl-CoA + CO2 + CoA + 2 NADP(+)  (mitochondrion)
   Genes: 72770 or 183529

558. r934
   palmitoyl-CoA + oxygen => trans-hexadec-2-enoyl-CoA + hydrogen peroxide  (mitochondrion)
   Genes: 153255 or 163857 or 108845 or 45445 or 76960 or 154472

559. r941
   3-hydroxypalmitoyl-CoA <=> trans-hexadec-2-enoyl-CoA  (mitochondrion)
   Genes: 156794

560. r728
   palmitoyl-CoA + L-serine => CO2 + CoA + 3-dehydrosphinganine  (mitochondrion)
   Genes: 144545

561. r759
   0.243 palmitoyl-CoA + 0.029 stearoyl-CoA + 0.264 oleoyl-CoA + 0.255 linolenoyl-CoA + 0.209 octadecatrienoyl-CoA + glycerone phosphate => acylglycerone phosphates + CoA  (mitochondrion)

562. r927
   palmitoyl-carnitine + CoA <=> palmitoyl-CoA + carnitine  (mitochondrion)
   Genes: 117288

563. r859
   palmitoyl-CoA + malonyl-CoA + 2 NADPH => stearoyl-CoA + CO2 + CoA + 2 NADP(+)  (mitochondrion)
   Genes: 72770 or 183529

564. r930
   stearoyl-Carnitine + CoA <=> stearoyl-CoA + carnitine  (mitochondrion)
   Genes: 105047 or 117288 or 135970 or 148357 or 186886 or 163700

565. r762
   0.243 palmitoyl-CoA + 0.029 stearoyl-CoA + 0.264 oleoyl-CoA + 0.255 linolenoyl-CoA + 0.209 octadecatrienoyl-CoA + lysophosphatidate => CoA + phosphatidate  (mitochondrion)
   Genes: 148013 or 156700

566. r921
   dodecanoyl-carnitine + CoA <=> lauroyl-CoA + carnitine  (mitochondrion)
   Genes: 105047 or 117288 or 135970 or 148357 or 186886 or 163700

567. r900
   lauroyl-CoA + NADH <=> 3-hydroxylauroyl-CoA + NAD(+)  (mitochondrion)
   Genes: 154797 or 160416

568. r903
   3-hydroxylauroyl-CoA <=> trans-dodec-2-enoyl-CoA  (mitochondrion)
   Genes: 156794

569. r904
   trans-dodec-2-enoyl-CoA + NADP(+) => lauroyl-CoA + NADPH  (mitochondrion)
   Genes: 107150

570. r956
   lauroyl-CoA + oxygen => trans-dodec-2-enoyl-CoA + hydrogen peroxide  (mitochondrion)
   Genes: 153255 or 163857 or 108845 or 45445 or 76960 or 154472

571. r967
   trans-dodec-2-enoyl-CoA <=> cis-3-dodecenoyl-CoA  (mitochondrion)
   Genes: 165444 or 146432

572. r963
   3-hydroxylauroyl-CoA <=> trans-dodec-2-enoyl-CoA  (mitochondrion)
   Genes: 156794

573. r840
   lauroyl-CoA + malonyl-CoA + 2 NADPH => myristoyl-CoA + CO2 + CoA + 2 NADP(+)  (mitochondrion)
   Genes: 72770 or 183529

574. r345
   L-glutamate + H2O + NADP(+) <=> 2-oxoglutarate + NADPH + NH3  (mitochondrion)
   Genes: 152608

575. r403
   2-oxoglutarate + L-leucine <=> L-glutamate + (2S)-2-isopropyl-3-oxosuccinate  (mitochondrion)
   Genes: 156209

576. r1017
   ATP + L-glutamate + tetrahydrofolate <=> ADP + phosphate + tetrahydrofolyl-(Glu)n  (mitochondrion)
   Genes: 178675

577. r401
   2-oxoglutarate + L-valine <=> L-glutamate + (R)-3-methyl-2-oxobutanoate  (mitochondrion)
   Genes: 156209

578. r302
   ATP + L-glutamate => ADP + D-alpha-glutamyl phosphate  (mitochondrion)
   Genes: 114399 or 151895

579. r276
   L-glutamate + pyruvate <=> 2-oxoglutarate + L-alanine  (mitochondrion)
   Genes: 71408

580. r273
   L-glutamate + oxaloacetate <=> 2-oxoglutarate + L-aspartate  (mitochondrion)
   Genes: 167607

581. r348
   2-oxoglutarate + gamma-aminobutyrate => L-glutamate + succinate semialdehyde  (mitochondrion)
   Genes: 140479 or 154410

582. r459
   L-2-aminoadipate 6-semialdehyde + L-glutamate + NADH <=> NAD(+) + L-saccharopine  (mitochondrion)
   Genes: 104741

583. r1013
   5,10-methylenetetrahydrofolate + NAD(+) => 5,10-methenyltetrahydrofolate + NADH  (mitochondrion)
   Genes: 158919

584. r144
   NAD(+) + D-sorbitol => D-fructose + NADH  (mitochondrion)
   Genes: 156685

585. r83
   methanol + NAD(+) <=> formaldehyde + NADH  (mitochondrion)
   Genes: 91027 or 182749

586. r26
   glycerol + NAD(+) <=> D-glyceraldehyde + NADH  (mitochondrion)
   Genes: 91027 or 182749

587. r23
   ethanol + NAD(+) <=> acetaldehyde + NADH  (mitochondrion)
   Genes: 91027 or 182749

588. r79
   acetaldehyde + H2O + NADP(+) <=> acetate + NADPH  (mitochondrion)
   Genes: 152522

589. r76
   acetaldehyde + H2O + NAD(+) <=> acetate + NADH  (mitochondrion)
   Genes: 182309 or 151287 or 179978 or 141004

590. r882
   hexanoyl-CoA + NADH <=> 3-hydroxyhexanoyl-CoA + NAD(+)  (mitochondrion)
   Genes: 154797 or 160416

591. r885
   3-hydroxyhexanoyl-CoA <=> trans-hex-2-enoyl-CoA  (mitochondrion)
   Genes: 156794

592. r886
   trans-hex-2-enoyl-CoA + NADP(+) => hexanoyl-CoA + NADPH  (mitochondrion)
   Genes: 107150

593. r887
   acetyl-CoA + hexanoyl-CoA => octanoyl-CoA + CoA  (mitochondrion)
   Genes: 159009 or 143484 or 43679 or 191214

594. r888
   octanoyl-CoA + NADH <=> 3-hydroxyoctanoyl-CoA + NAD(+)  (mitochondrion)
   Genes: 154797 or 160416

595. r987
   3-oxooctanoyl-CoA + NADH <=> 3-hydroxyoctanoyl-CoA + NAD(+)  (mitochondrion)
   Genes: 154797 or 160416

596. r942
   3-oxopalmitoyl-CoA + NADH <=> 3-hydroxypalmitoyl-CoA + NAD(+)  (mitochondrion)
   Genes: 154797 or 160416

597. r1009
   acetoacetyl-CoA + NADH <=> (S)-3-hydroxybutanoyl-CoA + NAD(+)  (mitochondrion)
   Genes: 154797 or 160416

598. r110
   (R)-3-hydroxybutanoyl-CoA <=> (S)-3-hydroxybutanoyl-CoA  (mitochondrion)

599. r111
   crotonoyl-CoA <=> (S)-3-hydroxybutanoyl-CoA  (mitochondrion)
   Genes: 156794

600. r1007
   (S)-3-hydroxybutanoyl-CoA <=> trans-but-2-enoyl-CoA  (mitochondrion)
   Genes: 156794

601. r107
   (S)-3-hydroxybutanoyl-CoA + NADP(+) => acetoacetyl-CoA + NADPH  (mitochondrion)
   Genes: 153891

602. r676
   CoA + (S)-3-hydroxy-3-methylglutaryl-CoA <=> acetoacetyl-CoA + acetyl-CoA  (mitochondrion)
   Genes: 51849

603. r881
   acetyl-CoA + butyryl-CoA => hexanoyl-CoA + CoA  (mitochondrion)
   Genes: 159009 or 143484 or 43679 or 191214

604. r990
   hexanoyl-CoA + oxygen => 3-hydroxyhexanoyl-CoA + hydrogen peroxide  (mitochondrion)
   Genes: 153255 or 163857 or 108845 or 45445 or 76960 or 154472

605. r998
   3-oxohexanoyl-CoA + NADH <=> 3-hydroxyhexanoyl-CoA + NAD(+)  (mitochondrion)
   Genes: 154797 or 160416

606. r976
   3-oxodecanoyl-CoA + NADH <=> 3-hydroxydecanoyl-CoA + NAD(+)  (mitochondrion)
   Genes: 154797 or 160416

607. r894
   decanoyl-CoA + NADH <=> 3-hydroxydecanoyl-CoA + NAD(+)  (mitochondrion)
   Genes: 154797 or 160416

608. r897
   3-hydroxydecanoyl-CoA <=> trans-dec-2-enoyl-CoA  (mitochondrion)
   Genes: 156794

609. r898
   trans-dec-2-enoyl-CoA + NADP(+) => decanoyl-CoA + NADPH  (mitochondrion)
   Genes: 107150

610. r968
   decanoyl-CoA + oxygen => trans-dec-2-enoyl-CoA + hydrogen peroxide  (mitochondrion)
   Genes: 153255 or 163857 or 108845 or 45445 or 76960 or 154472

611. r832
   decanoyl-CoA + malonyl-CoA + 2 NADPH => lauroyl-CoA + CO2 + CoA + 2 NADP(+)  (mitochondrion)
   Genes: 72770 or 183529

612. r955
   3-oxomyristoyl-CoA + CoA <=> acetyl-CoA + lauroyl-CoA  (mitochondrion)
   Genes: 178093 or 168275 or 145653

613. r1000
   3-oxohexanoyl-CoA + CoA <=> acetyl-CoA + butyryl-CoA  (mitochondrion)
   Genes: 178093 or 168275 or 145653

614. r978
   3-oxodecanoyl-CoA + CoA <=> acetyl-CoA + octanoyl-CoA  (mitochondrion)
   Genes: 178093 or 168275 or 145653

615. r311
   acetyl-CoA + L-glutamate => CoA + N-acetyl-L-glutamate  (mitochondrion)
   Genes: 154017

616. r322
   ATP + N-acetyl-L-glutamate => ADP + N-acetyl-L-gamma-glutamyl phosphate  (mitochondrion)
   Genes: 162617

617. r323
   NADP(+) + N-acetyl-L-gamma-glutamyl phosphate + phosphate => N-acetyl-L-glutamyl 5-phosphate + NADPH  (mitochondrion)
   Genes: 162617

618. r899
   acetyl-CoA + decanoyl-CoA => lauroyl-CoA + CoA  (mitochondrion)
   Genes: 159009 or 143484 or 43679 or 191214

619. r966
   3-oxolauroyl-CoA + CoA <=> acetyl-CoA + decanoyl-CoA  (mitochondrion)
   Genes: 178093 or 168275 or 145653

620. r41
   acetyl-CoA + H2O + oxaloacetate <=> citrate + CoA  (mitochondrion)
   Genes: 156672

621. r42
   citrate <=> cis-aconitate + H2O  (mitochondrion)
   Genes: 153298 or 187156 or 151455 or 152093

622. r44
   cis-aconitate + H2O <=> isocitrate  (mitochondrion)
   Genes: 153298 or 187156 or 151455 or 152093

623. r46
   isocitrate + NAD(+) => 2-oxoglutarate + CO2 + NADH  (mitochondrion)
   Genes: 184953 or 151257 or 191328 or 156432

624. r335
   2-oxoglutarate + L-cysteine <=> L-glutamate + mercaptopyruvate  (mitochondrion)
   Genes: 167607

625. r337
   L-glutamate => CO2 + gamma-aminobutyrate  (mitochondrion)
   Genes: 106396

626. r294
   L-glutamate + N-acetyl-L-glutamate 5-semialdehyde => 2-oxoglutarate + N2-acetyl-L-ornithine  (mitochondrion)
   Genes: 186533 or 153092

627. r460
   2-oxoglutarate + L-lysine + NADPH <=> NADP(+) + L-saccharopine  (mitochondrion)
   Genes: 104741

628. r892
   trans-oct-2-enoyl-CoA + NADP(+) => octanoyl-CoA + NADPH  (mitochondrion)
   Genes: 107150

629. r979
   octanoyl-CoA + oxygen => trans-oct-2-enoyl-CoA + hydrogen peroxide  (mitochondrion)
   Genes: 153255 or 163857 or 108845 or 45445 or 76960 or 154472

630. r891
   trans-oct-2-enoyl-CoA => 3-hydroxyoctanoyl-CoA  (mitochondrion)
   Genes: 156794

631. r825
   octanoyl-CoA + malonyl-CoA + 2 NADPH => decanoyl-CoA + CO2 + CoA + 2 NADP(+)  (mitochondrion)
   Genes: 72770 or 183529

632. r835
   3-oxomyristoyl-[acp] + NADPH <=> 3-hydroxymyristoyl-[acp] + NADP(+)  (mitochondrion)
   Genes: 155411 or 134408

633. r807
   3-oxohexanoyl-[acp] + NADPH <=> 3-hydroxyhexanoyl-[acp] + NADP(+)  (mitochondrion)
   Genes: 155411 or 134408

634. r821
   3-oxodecanoyl-[acp] + NADPH <=> 3-hydroxydecanoyl-[acp] + NADP(+)  (mitochondrion)
   Genes: 155411 or 134408

635. r843
   3-oxopalmitoyl-[acp] + NADPH <=> 3-hydroxypalmitoyl-[acp] + NADP(+)  (mitochondrion)
   Genes: 155411 or 134408

636. r814
   3-oxooctanoyl-[acp] + NADPH <=> 3-hydroxyoctanoyl-[acp] + NADP(+)  (mitochondrion)
   Genes: 155411 or 134408

637. r916
   trans-hexadec-2-enoyl-CoA + NADP(+) => palmitoyl-CoA + NADPH  (mitochondrion)
   Genes: 107150

638. r912
   palmitoyl-CoA + NADH <=> 3-hydroxypalmitoyl-CoA + NAD(+)  (mitochondrion)
   Genes: 154797 or 160416

639. r915
   3-hydroxypalmitoyl-CoA <=> trans-hexadec-2-enoyl-CoA  (mitochondrion)
   Genes: 156794

640. r96
   2-deoxy-D-gluconic acid + NAD(+) <=> 3-dehydro-2-deoxy-D-gluconate + NADH  (mitochondrion)
   Genes: 105183 or 156721

641. r464
   L-alanine + H2O + NAD(+) => NADH + NH3 + pyruvate  (mitochondrion)
   Genes: 151567

642. r406
   2 pyruvate => 2-acetolactate + CO2  (mitochondrion)
   Genes: 39830 or 163124

643. r409
   2-acetolactate + NADPH => (R)-3-hydroxy-3-methyl-2-oxobutanoate + NADP(+)  (mitochondrion)
   Genes: 163125 or 139381

644. r411
   (R)-3-hydroxy-3-methyl-2-oxobutanoate => (R)-3-methyl-2-oxobutanoate  (mitochondrion)
   Genes: 29874 or 111361

645. r419
   CoA + NAD(+) + (R)-3-methyl-2-oxobutanoate => CO2 + isobutyryl-CoA + NADH  (mitochondrion)
   Genes: 139791 and 148011 and 151182 and 183401 and 105619 and 152792

646. r1037
   5,10-methylenetetrahydrofolate + (R)-3-methyl-2-oxobutanoate => 2-dehydropantoate + tetrahydrofolate  (mitochondrion)
   Genes: 158208

647. r1039
   2-dehydropantoate + NADPH => NADP(+) + (R)-pantoate  (mitochondrion)
   Genes: 155334

648. r854
   3-oxostearoyl-[acp] + NADPH <=> 3-hydroxystearoyl-[acp] + NADP(+)  (mitochondrion)
   Genes: 155411 or 134408

649. r800
   3-oxoacyl-[acp] + NADPH <=> 3-hydroxybutyryl-[acp] + NADP(+)  (mitochondrion)
   Genes: 155411 or 134408

650. r828
   3-oxolauroyl-[acp] + NADPH <=> 3-hydroxylauroyl-[acp] + NADP(+)  (mitochondrion)
   Genes: 155411 or 134408

651. r1040
   ATP + (R)-pantoate + beta-alanine => AMP + (R)-pantothenate + diphosphate  (mitochondrion)
   Genes: 150503

652. r368
   L-serine + tetrahydrofolate <=> glycine + 5,10-methylenetetrahydrofolate  (mitochondrion)
   Genes: 151538

653. r382
   glycine + succinyl-CoA => 5-aminolevulinate + CO2 + CoA  (mitochondrion)
   Genes: 183352 or 135992

654. r1074
   2 5-aminolevulinate => H2O + porphobilinogen  (mitochondrion)
   Genes: 154876 or 155129

655. r1076
   H2O + 4 porphobilinogen => hydroxymethylbilane + 4 NH3  (mitochondrion)
   Genes: 190363

656. r280
   glycine + H2O + oxygen => glyoxylate + hydrogen peroxide + NH3  (mitochondrion)

657. r367
   glycine + NAD(+) + tetrahydrofolate => CO2 + 5,10-methylenetetrahydrofolate + NADH + NH3  (mitochondrion)
   Genes: 90633

658. r383
   glycine + lipoamide <=> CO2 + S-aminomethyldihydrolipoylprotein  (mitochondrion)
   Genes: 154340

659. r404
   2-oxobutanoate + pyruvate => acetohydroxybutyrate + CO2  (mitochondrion)
   Genes: 39830 or 163124

660. r410
   acetohydroxybutyrate + NADPH => (R)-2,3-dihydroxy-3-methylbutanoate + NADP(+)  (mitochondrion)
   Genes: 163125 or 139381

661. r413
   (R)-2,3-dihydroxy-3-methylbutanoate => 2-keto-3-methyl-valerate  (mitochondrion)
   Genes: 29874 or 111361

662. r420
   CoA + NAD(+) + 2-keto-3-methyl-valerate => CO2 + 2-methylbutanoyl-CoA + NADH  (mitochondrion)
   Genes: 139791 and 148011 and 151182 and 183401 and 105619 and 152792

663. r422
   FAD + 2-methylbutanoyl-CoA => FADH2 + 3-methylbut-2-enoyl-CoA  (mitochondrion)
   Genes: 157584 or 152456 or 140695

664. r425
   ATP + HCO3 + 3-methylbut-2-enoyl-CoA => ADP + trans-3-methylglutaconyl-CoA + phosphate  (mitochondrion)
   Genes: 171024

665. r426
   H2O + trans-3-methylglutaconyl-CoA <=> (S)-3-hydroxy-3-methylglutaryl-CoA  (mitochondrion)
   Genes: 104805

666. r399
   2-oxoglutarate + L-isoleucine <=> L-glutamate + 2-keto-3-methyl-valerate  (mitochondrion)
   Genes: 156209

667. r515
   2-oxoglutarate + L-tyrosine <=> 3-(4-hydroxyphenyl)pyruvate + L-glutamate  (mitochondrion)
   Genes: 167607

668. r1027
   ATP + dihydropteroate + L-glutamate => ADP + dihydrofolate + phosphate  (mitochondrion)
   Genes: 39350 or 178675

669. r1028
   dihydrofolate + NADPH => NADP(+) + tetrahydrofolate  (mitochondrion)
   Genes: 110012 or 85908

670. r354
   ATP + L-glutamate + transfer RNA => AMP + L-glutamyl-tRNA(Glu) + diphosphate  (mitochondrion)
   Genes: 31893

671. r542
   L-glutamate + keto-phenylpyruvate <=> 2-oxoglutarate + L-phenylalanine  (mitochondrion)
   Genes: 109356 or 90448

672. r461
   2-oxoglutarate + L-lysine + NADH <=> NAD(+) + L-saccharopine  (mitochondrion)
   Genes: 151567

673. r421
   CoA + NAD(+) + (2S)-2-isopropyl-3-oxosuccinate => CO2 + 3-isovaleryl-CoA + NADH  (mitochondrion)
   Genes: 139791 and 148011 and 151182 and 183401 and 105619 and 152792

674. r964
   3-oxolauroyl-CoA + NADH <=> 3-hydroxylauroyl-CoA + NAD(+)  (mitochondrion)
   Genes: 154797 or 160416

675. r1064
   ATP + NAD(+) => ADP + NADP(+)  (mitochondrion)
   Genes: 113130

676. r471
   H2O + NAD(+) + 4-Trimethylammoniobutanal <=> NADH + 4-Trimethylammoniobutanoate  (mitochondrion)
   Genes: 182309 or 151287 or 179978 or 141004

677. r953
   3-oxomyristoyl-CoA + NADH <=> 3-hydroxymyristoyl-CoA + NAD(+)  (mitochondrion)
   Genes: 154797 or 160416

678. r357
   3-phospho-D-glycerate + NAD(+) => NADH + 3-phosphonooxypyruvate  (mitochondrion)
   Genes: 156333

679. r439
   2-methyl-2-hydroxybutyryl-CoA + NAD(+) <=> 2-methylacetoacetyl-CoA + NADH  (mitochondrion)
   Genes: 154797 or 160416

680. r442
   CoA + 2-methylacetoacetyl-CoA => acetyl-CoA + propionyl-CoA  (mitochondrion)
   Genes: 145653 or 155960 or 178093

681. r804
   acetyl-CoA + malonyl-CoA + 2 NADPH => butyryl-CoA + CO2 + CoA + 2 NADP(+)  (mitochondrion)
   Genes: 72770 or 183529

682. r1001
   butyryl-CoA + oxygen => (S)-3-hydroxybutanoyl-CoA + hydrogen peroxide  (mitochondrion)
   Genes: 153255 or 163857 or 108845 or 45445 or 76960 or 154472

683. r811
   butyryl-CoA + malonyl-CoA + 2 NADPH => hexanoyl-CoA + CO2 + CoA + 2 NADP(+)  (mitochondrion)
   Genes: 72770 or 183529

684. r818
   hexanoyl-CoA + malonyl-CoA + 2 NADPH => octanoyl-CoA + CO2 + CoA + 2 NADP(+)  (mitochondrion)
   Genes: 72770 or 183529

685. r989
   3-oxooctanoyl-CoA + CoA <=> acetyl-CoA + hexanoyl-CoA  (mitochondrion)
   Genes: 178093 or 168275 or 145653

686. r102
   ATP + HCO3 + propionyl-CoA => ADP + (S)-methylmalonyl-CoA + phosphate  (mitochondrion)
   Genes: 86305 or 152200

687. r445
   ATP + HCO3 + propionyl-CoA => ADP + phosphate + (S)-methylmalonyl-CoA  (mitochondrion)
   Genes: 86305 or 152200

688. r433
   (S)-3-hydroxy-isobutyrate + NAD(+) <=> Methylmalonate semialdehyde + NADH  (mitochondrion)
   Genes: 191058

689. r434
   CoA + Methylmalonate semialdehyde + NAD(+) => CO2 + NADH + propionyl-CoA  (mitochondrion)
   Genes: 157166

690. r48
   2-oxoglutarate + CoA + NAD(+) => CO2 + NADH + succinyl-CoA  (mitochondrion)
   Genes: 152550 and 159099 and 152767 and 156948 and 183401 and 151182

691. r49
   GDP + phosphate + succinyl-CoA <=> CoA + GTP + succinate  (mitochondrion)
   Genes: 182842

692. r53
   ubiquinone + succinate <=> fumarate + ubiquinol  (mitochondrion)
   Genes: 29487 or 156355 or 156080 or 157175 or 157423 or 155602

693. r57
   fumarate + H2O <=> (S)-malate  (mitochondrion)
   Genes: 182872

694. r58
   (S)-malate + NAD(+) <=> NADH + oxaloacetate  (mitochondrion)
   Genes: 150834

695. r51
   ADP + phosphate + succinyl-CoA <=> ATP + CoA + succinate  (mitochondrion)
   Genes: 182362

696. r575
   IMP + NAD(+) => NADH + xanthosine 5'-phosphate  (mitochondrion)
   Genes: 115003 or 145296

697. r468
   2-oxoglutarate + oxygen + N6,N6,N6-trimethyl-L-lysine => CO2 + 3-hydroxy-N6,N6,N6-trimethyl-L-lysine + succinate  (mitochondrion)
   Genes: 152515

698. r469
   3-hydroxy-N6,N6,N6-trimethyl-L-lysine => glycine + 4-Trimethylammoniobutanal  (mitochondrion)

699. r108
   FAD + (S)-2-hydroxyglutarate <=> 2-oxoglutarate + FADH2  (mitochondrion)
   Genes: 147149 or 152236

700. r324
   2-oxoglutarate + oxygen + L-proline => CO2 + trans-4-hydroxy-L-proline + succinate  (mitochondrion)
   Genes: 165539

701. r1117
   L-alanine + pimeloyl-CoA => 8-amino-7-oxononanoate + CO2 + CoA  (mitochondrion)
   Genes: 39904

702. r222
   H2O + 1D-myo-inositol 1,4,5-trisphosphate => 1D-myo-inositol 1,4-bisphosphate + phosphate  (periplasm)
   Genes: 139348 or 106243

703. r223
   1-phosphatidyl-1D-myo-inositol 4,5-bisphosphates + H2O => 1-phosphatidyl-1D-myo-inositol 4-phosphates + phosphate  (periplasm)
   Genes: 35530 or 117152

704. r93
   H2O + UDP-D-glucuronate => beta-D-glucosiduronic acids + UDP  (peroxisome)
   Genes: 142172

705. r89
   2 ferricytochrome c + (S)-lactate => 2 ferrocytochrome c + pyruvate  (cytoplasm)
   Genes: 181493

706. r84
   methanol + NAD(+) <=> formaldehyde + NADH  (extracellular)
   Genes: 91027

707. r412
   (R)-3-hydroxy-3-methyl-2-oxobutanoate => (R)-3-methyl-2-oxobutanoate  (cytoplasm)
   Genes: 29874

708. r62
   ATP + citrate + CoA => acetyl-CoA + ADP + oxaloacetate + phosphate  (cytoplasm)
   Genes: 110808

709. r124
   ATP + D-ribulose => ADP + D-ribulose 5-phosphate  (cytoplasm)
   Genes: 142464

710. r128
   ATP + L-arabinose => ADP + beta-L-arabinose 1-phosphate  (extracellular)
   Genes: 182937

711. r538
   Caffeoyl-CoA + S-adenosyl-L-methionine => feruloyl-CoA + S-adenosyl-L-homocysteine  (mitochondrion)
   Genes: 107378

712. r532
   ATP + transfer RNA + L-tyrosine => AMP + L-tyrosyl-tRNA(Tyr) + diphosphate  (mitochondrion)
   Genes: 115307

713. r537
   4-coumaroyl-CoA => Caffeoyl-CoA  (cytoplasm)

714. r534
   ATP + transfer RNA + L-tryptophan => AMP + diphosphate + L-tryptophanyl-tRNA(Trp)  (mitochondrion)
   Genes: 71661

715. r177
   ADP-glucose => ADP + glycogenin  (peroxisome)
   Genes: 113879

716. r712
   4,4-dimethyl-5alpha-cholest-7-en-3beta-ol + 3 NADPH + 3 oxygen => episterol + 3 NADP(+)  (periplasm)
   Genes: 155061 or 143868

717. r78
   acetaldehyde + H2O + NADP(+) <=> acetate + NADPH  (periplasm)
   Genes: 152522

718. r715
   H2O + triglycerides => 0.3544 palmitate + 0.041 stearate + 0.3423 oleic acid + 0.1421 linoleate + 0.1201 octadecatrienoic acid + diglycerides  (extracellular)
   Genes: 130354 or 39585

719. r717
   diglycerides + H2O => 0.2938 palmitate + 0.0229 stearate + 0.3994 oleic acid + 0.1544 linoleate + 0.1295 octadecatrienoic acid + 1-monoglycerides  (extracellular)
   Genes: 130354 or 39585

720. r653
   dAMP => deoxyadenosine + phosphate  (cytoplasm)
   Genes: 114642 or 127721

721. r657
   AMP => adenosine + phosphate  (cytoplasm)
   Genes: 114642 or 127721

722. r656
   CMP => cytidine + phosphate  (cytoplasm)
   Genes: 114642 or 127721

723. r597
   cytidine + GTP => CMP + GDP  (cytoplasm)
   Genes: 156534

724. r655
   dCMP => deoxycytidine + phosphate  (cytoplasm)
   Genes: 114642 or 127721

725. r1130
   L-alanine + glutathione => L-gamma-glutamyl-L-alanine + L-cysteinylglycine  (periplasm)
   Genes: 154030 or 43336 or 152094 or 108920

726. r443
   CoA + 2-methylacetoacetyl-CoA => acetyl-CoA + propionyl-CoA  (cytoplasm)
   Genes: 145653 or 168275

727. r1131
   L-cysteinylglycine + H2O => L-cysteine + glycine  (cytoplasm)
   Genes: 140086 or (142398 or 38509)

728. r157
   H2O + sucrose => D-fructose + alpha-D-glucose  (cytoplasm)
   Genes: 85502 or 108925

729. r4
   alpha-D-glucose => beta-D-glucose  (cytoplasm)
   Genes: 156734

730. r2
   D-glucose <=> 0.33 alpha-D-glucose + 0.67 beta-D-glucose  (cytoplasm)

731. r5
   ATP + alpha-D-glucose => ADP + alpha-D-glucose 6-phosphate  (cytoplasm)
   Genes: 147817 or 150013 or 140988 or 187228 or 145185 or 190995 or 142800 or 166544 or 36356 or 173434

732. r10
   alpha-D-glucose 6-phosphate <=> beta-D-glucose 6-phosphate  (cytoplasm)
   Genes: 155249

733. r120
   alpha-D-glucose 6-phosphate <=> alpha-D-glucose 1-phosphate  (cytoplasm)
   Genes: 176147 or 176399

734. r121
   alpha-D-galactose 1-phosphate + UDP-glucose <=> alpha-D-glucose 1-phosphate + UDP-D-galactose  (cytoplasm)
   Genes: 139204

735. r117
   alpha-D-glucose 1-phosphate + UTP <=> diphosphate + UDP-glucose  (cytoplasm)
   Genes: 186373 or 181535

736. r115
   UDP-D-galactose <=> UDP-glucose  (cytoplasm)
   Genes: 154372 or 157403

737. r152
   alpha-D-glucose 6-phosphate + UDP-glucose => alpha,alpha'-trehalose 6-phosphate + UDP  (cytoplasm)
   Genes: 153371 or 156964 or 141221 or 112766 or 154019 or 139789 or 139750 or 40415 or 115066

738. r161
   H2O + alpha,alpha'-trehalose 6-phosphate => phosphate + alpha,alpha-trehalose  (cytoplasm)
   Genes: 112766 or 139750 or 139789 or 141221 or 154019 or 156964

739. r153
   H2O + alpha,alpha-trehalose => 2 D-glucose  (cytoplasm)
   Genes: 159931 or 72966 or 151777 or 84477

740. r174
   UDP-glucose => glycogenin + UDP  (cytoplasm)
   Genes: 135380 or 141196

741. r178
   glycogenin => starch  (cytoplasm)
   Genes: 187168

742. r179
   phosphate + starch => alpha-D-glucose 1-phosphate + limited dextrin-[glycogen phosphorylase]  (cytoplasm)
   Genes: 152756 or 173013

743. r175
   ATP + alpha-D-glucose 1-phosphate => ADP-glucose + diphosphate  (cytoplasm)

744. r181
   limited dextrin-[glycogen phosphorylase] => beta-D-glucose  (cytoplasm)
   Genes: 151060

745. r171
   starch => alpha-D-glucose  (cytoplasm)
   Genes: 72222 or 151062

746. r164
   UDP-glucose => 1,3-beta-D-glucan + UDP  (cytoplasm)
   Genes: 135619 or 152798 or 153484

747. r203
   1,3-beta-D-glucan => D-glucose  (cytoplasm)

748. r214
   alpha-D-glucose 6-phosphate => 1D-myo-inositol 3-phosphate  (cytoplasm)
   Genes: 139095

749. r215
   1D-myo-inositol 3-phosphate => myo-inositol + phosphate  (cytoplasm)
   Genes: 164170

750. r158
   H2O + sucrose => D-fructose + alpha-D-glucose  (extracellular)
   Genes: 108925 or 43667

751. r147
   D-fructose + alpha-D-glucose => D-gluconolactone + D-glucitol  (extracellular)
   Genes: 107566

752. r1
   D-glucose <=> 0.33 alpha-D-glucose + 0.67 beta-D-glucose  (extracellular)

753. r3
   alpha-D-glucose => beta-D-glucose  (extracellular)
   Genes: 156734

754. r159
   H2O + lactose => D-galactose + alpha-D-glucose  (cytoplasm)
   Genes: 143537

755. r122
   D-galactose + oxygen => D-galactonate + hydrogen peroxide  (cytoplasm)
   Genes: 163810 or 157301

756. r114
   ATP + D-galactose => ADP + alpha-D-galactose 1-phosphate  (cytoplasm)
   Genes: 104089

757. r288
   L-asparagine + ATP + transfer RNA => AMP + L-asparaginyl-tRNA(Asn) + diphosphate  (mitochondrion)
   Genes: 106084

758. r301
   agmatine + H2O => putrescine + urea  (cytoplasm)
   Genes: 111191

759. r289
   H2O + 2-oxosuccinamate => NH3 + oxaloacetate  (cytoplasm)

760. r150
   H2O + stachyose => D-galactose + melibiose  (cytoplasm)
   Genes: 137559 or 104294 or 159390 or 164675

761. r149
   H2O + melibiose => D-galactose + alpha-D-glucose  (cytoplasm)
   Genes: 137559 or 104294 or 159390 or 164675

762. r441
   CoA + 2-methylacetoacetyl-CoA => acetyl-CoA + propionyl-CoA  (peroxisome)
   Genes: 191214 or 143484 or 43679 or 159009

763. r444
   ATP + HCO3 + propionyl-CoA => ADP + phosphate + (S)-methylmalonyl-CoA  (peroxisome)
   Genes: 113656

764. r103
   ATP + HCO3 + propionyl-CoA => ADP + (S)-methylmalonyl-CoA + phosphate  (peroxisome)
   Genes: 113656

765. r614
   cytosine + H2O => NH3 + uracil  (mitochondrion)
   Genes: 109390

766. r577
   dITP + H2O => dIMP + diphosphate  (cytoplasm)
   Genes: 186198

767. r1045
   ATP + dephospho-CoA => ADP + CoA  (cytoplasm)
   Genes: 114992

768. r901
   3-hydroxylauroyl-CoA <=> trans-dodec-2-enoyl-CoA  (cytoplasm)
   Genes: 104805 or 43302 or 86687

769. r907
   3-hydroxymyristoyl-CoA <=> trans-tetradec-2-enoyl-CoA  (cytoplasm)
   Genes: 104805 or 43302 or 86687

770. r1126
   L-cysteate => CO2 + taurine  (mitochondrion)
   Genes: 106396

771. r1049
   ATP + 5-(2-hydroxyethyl)-4-methylthiazole => ADP + 4-methyl-5-(2-phosphonooxyethyl)thiazole  (cytoplasm)
   Genes: 139235

772. r1093
   4-hydroxybenzoate + octaprenyl diphosphate => 4-hydroxy-3-octaprenylbenzoate + diphosphate  (periplasm)
   Genes: 154038

773. r526
   2 hydrogen peroxide => 2 H2O + oxygen  (cytoplasm)
   Genes: 186396 or 110016 Closed in the default model.

774. r578
   GTP + H2O => GMP + diphosphate  (cytoplasm)
   Genes: 186198

775. r520
   Gensitate (2,5-dihydroxybenzoate ) + oxygen => maleylpyruvate  (cytoplasm)
   Genes: 150417

776. r308
   NADPH + (S)-1-pyrroline-5-carboxylate => NADP(+) + L-proline  (cytoplasm)
   Genes: 186227 or 155349

777. r100
   2 ferricytochrome c + (R)-lactate => 2 ferrocytochrome c + pyruvate  (mitochondrion)
   Genes: 72021

778. r1135
   glutathione + RX => HX + oxidized glutathione  (periplasm)
   Genes: 72305 or 162873 or 163042

779. r303
   ATP + L-glutamate => ADP + D-alpha-glutamyl phosphate  (periplasm)
   Genes: 143448

780. r304
   D-alpha-glutamyl phosphate + NADPH => L-glutamate 5-semialdehyde + NADP(+) + phosphate  (cytoplasm)
   Genes: 113638

781. r306
   L-glutamate 5-semialdehyde <=> H2O + (S)-1-pyrroline-5-carboxylate  (mitochondrion)

782. r876
   ATP + linoleate + CoA => AMP + linolenoyl-CoA + diphosphate  (periplasm)
   Genes: 115038

783. r867
   linolenoyl-CoA + NADH + oxygen => octadecatrienoyl-CoA + 2 H2O + NAD(+)  (periplasm)
   Genes: 155268

784. r440
   2-methyl-2-hydroxybutyryl-CoA + NAD(+) <=> 2-methylacetoacetyl-CoA + NADH  (periplasm)
   Genes: 160416

785. r8
   ATP + D-fructose => ADP + D-fructose 1-phosphate  (periplasm)
   Genes: 131707

786. r863
   stearoyl-CoA + NADH + oxygen => oleoyl-CoA + 2 H2O + NAD(+)  (periplasm)
   Genes: 156614 or 186878

787. r865
   oleoyl-CoA + NADH + oxygen => linolenoyl-CoA + 2 H2O + NAD(+)  (periplasm)
   Genes: 155268

788. r27
   glycerol + NAD(+) <=> D-glyceraldehyde + NADH  (extracellular)
   Genes: 91027

789. r277
   D-aspartate + H2O + oxygen => hydrogen peroxide + NH3 + oxaloacetate  (cytoplasm)

790. r271
   nitrile => monocarboxylic acid anion + NH3  (cytoplasm)
   Genes: 183214 or 157598 or 108960 or 148725

791. r272
   CO2 + H2O => HCO3 + H(+)  (cytoplasm)
   Genes: 72658 or 155937

792. r424
   ATP + HCO3 + 3-methylbut-2-enoyl-CoA => ADP + trans-3-methylglutaconyl-CoA + phosphate  (cytoplasm)
   Genes: 41289 or 143641 or 149889 or 171024

793. r278
   D-aspartate + H2O + oxygen => hydrogen peroxide + NH3 + oxaloacetate  (extracellular)

794. r570
   guanine + H2O => NH3 + xanthine  (extracellular)
   Genes: 167627 or 106235 or 140206 or 160890

795. r370
   choline + Pyrroloquinoline quinone => betaine aldehyde + Pyrroloquinoline quinol  (extracellular)
   Genes: 122761

796. r372
   H2O + oxygen + sarcosine => formaldehyde + glycine + hydrogen peroxide  (cytoplasm)
   Genes: 156117

797. r595
   GTP + uridine <=> GDP + UMP  (periplasm)
   Genes: 105638

798. r226
   dolichyl phosphate + UDP-N-acetyl-D-glucosamine <=> N-acetyl-D-glucosaminyl-diphosphodolichol + UMP  (periplasm)
   Genes: 137955

799. r596
   GTP + uridine <=> GDP + UMP  (mitochondrion)
   Genes: 105638

800. r672
   ATP + UMP <=> ADP + UDP  (mitochondrion)
   Genes: 160137

801. r457
   L-2-aminoadipate + ATP + NADPH => L-2-aminoadipate 6-semialdehyde + AMP + NADP(+) + diphosphate  (periplasm)
   Genes: 166693 or 80348 or 86718

802. r450
   ATP + L-leucine + transfer RNA => AMP + L-leucyl-tRNA(Leu) + diphosphate  (mitochondrion)
   Genes: 153122

803. r604
   deoxycytidine => deoxyuridine + NH3  (extracellular)
   Genes: 155479

804. r448
   ATP + transfer RNA + L-valine => AMP + L-valyl-tRNA(Val) + diphosphate  (cytoplasm)
   Genes: 167506 or 149410

805. r510
   3-hydroxykynurenine => L-alanine + 3-hydroxyanthranilate  (cytoplasm)
   Genes: 154820

806. r511
   3-hydroxyanthranilate + oxygen => 2-amino-3-carboxymuconate semialdehyde  (cytoplasm)
   Genes: 142157

807. r1061
   2-amino-3-carboxymuconate semialdehyde => H2O + quinolinate  (cytoplasm)

808. r1083
   Fe2+ + protoporphyrin => protoheme  (cytoplasm)
   Genes: 157486

809. r1087
   apocytochrome C + protoheme => holocytochrome c  (cytoplasm)
   Genes: 150072

810. r112
   crotonoyl-CoA <=> (S)-3-hydroxybutanoyl-CoA  (cytoplasm)
   Genes: 104805 or 43302

811. r116
   UDP-D-galactose <=> UDP-glucose  (mitochondrion)
   Genes: 154372

812. r627
   AMP + ATP <=> 2 ADP  (cytoplasm)
   Genes: 156752 or 154583

813. r572
   H2O + 5-hydroxyisourate => allantoin + CO2  (periplasm)
   Genes: 31495

814. r628
   AMP + ATP <=> 2 ADP  (mitochondrion)
   Genes: 185659 or 110388

815. r449
   ATP + L-leucine + transfer RNA => AMP + L-leucyl-tRNA(Leu) + diphosphate  (cytoplasm)
   Genes: 153122 or 114500